AGORA2 Salmonella enterica subsp enterica serovar Enteritidis str 648902 6 8: genome-scale metabolic model of Salmonella enterica subsp enterica serovar Enteritidis str 648902 6 8 (version 2.01)
AGORA2 reconstructs the metabolism of human-associated microbes: drafts from KBase/ModelSEED refined with the DEMETER pipeline (Heinken et al. 2023, PMID 36658342).

The model has 2306 reactions, 2110 metabolites and 1447 genes. Metabolites by compartment: cytosol 1710, extracellular space 200, periplasm 200.

Subsystems (reactions, genes):
- Transport, periplasmatic: 419, 0
- Exchange/demand reaction: 218, 109
- Glycerophospholipid metabolism: 180, 65
- Fatty acid synthesis: 131, 11
- Nucleotide interconversion: 85, 71
- Arginine and proline metabolism: 46, 72
- Xenobiotics metabolism: 44, 40
- Cell wall biosynthesis: 38, 40
- Glycolysis/gluconeogenesis: 37, 62
- Vitamin B12 metabolism: 36, 30
- Valine, leucine, and isoleucine metabolism: 34, 40
- Pyruvate metabolism: 34, 69
- Reactions with no subsystem: 34, 22
- Pentose phosphate pathway: 32, 54
- Pentose and glucuronate interconversions: 31, 56
- Lipopolysaccharide biosynthesis: 30, 33
- Methionine and cysteine metabolism: 29, 37
- Folate metabolism: 28, 31
- Fructose and mannose metabolism: 28, 59
- Ubiquinone and other terpenoid-quinone biosynthesis: 24, 19
- Tyrosine metabolism: 23, 36
- Citric acid cycle: 23, 38
- Starch and sucrose metabolism: 23, 26
- Pyrimidine synthesis: 23, 22
- Lysine metabolism: 22, 24
- Flavonoid, isoflavonoid, and polyphenol metabolism: 22, 21
- Glycine, serine, alanine, and threonine metabolism: 21, 39
- Fatty acid oxidation: 21, 21
- Phenylalanine metabolism: 20, 34
- Biotin metabolism: 19, 13
- Aminosugar metabolism: 19, 32
- NAD metabolism: 19, 30
- Histidine metabolism: 19, 28
- Terpenoid backbone biosynthesis: 19, 18
- Peptide metabolism: 18, 9
- Purine catabolism: 17, 24
- Propanoate metabolism: 16, 37
- Pyrimidine catabolism: 16, 21
- Tryptophan metabolism: 16, 26
- Miscellaneous: 16, 27
- Vitamin B6 metabolism: 15, 21
- Vitamin B2 metabolism: 15, 18
- Glyoxylate and dicarboxylate metabolism: 14, 37
- CoA synthesis: 13, 12
- Glutathione metabolism: 13, 24
- Sulfur metabolism: 13, 21
- Purine synthesis: 13, 14
- Thiamine metabolism: 13, 19
- Butanoate metabolism: 12, 12
- Glutamate metabolism: 12, 19
- Alanine and aspartate metabolism: 12, 23
- Galactose metabolism: 12, 20
- Inositol phosphate metabolism: 12, 12
- Drug metabolism: 11, 2
- Beta-alanine metabolism: 9, 18
- Ascorbate and aldarate metabolism: 9, 16
- Aminobenzoate degradation: 9, 11
- Heme synthesis: 9, 11
- Urea cycle: 8, 20
- Sphingolipid metabolism: 8, 7
- N-glycan degradation: 7, 8
- Others: 7, 9
- Plant polysaccharide degradation: 6, 4
- Nucleotide sugar metabolism: 6, 16
- Unassigned: 6, 19
- Methane metabolism: 5, 5
- Cholesterol metabolism: 5, 7
- O-glycan degradation: 5, 4
- Phenylpropanoid biosynthesis: 4, 2
- Steroid metabolism: 4, 6
- Squalene and cholesterol synthesis: 4, 7
- Geraniol degradation: 4, 9
- Nitrogen metabolism: 4, 4
- Vitamin A metabolism: 4, 10
- Zeatin biosynthesis: 3, 3
- Fluorobenzoate degradation: 3, 1
- Nucleotide salvage pathway: 3, 4
- Tetrahydrobiopterin metabolism: 3, 2
- Primary amine metabolism: 3, 3
- Bile acid metabolism: 3, 2
- Fatty acid biosynthesis: 3, 2
- Taurine and hypotaurine metabolism: 3, 7
- Selenoamino acid metabolism: 3, 4
- ROS detoxification: 3, 8
- Toluene degradation: 2, 3
- Atrazine degradation: 2, 2
- Benzoate degradation: 2, 2
- Oxidative phosphorylation: 2, 4
- Biosynthesis of siderophore group nonribosomal peptides: 2, 3
- Nicotine degradation: 2, 2
- tRNA Charging: 2, 3
- Xylene degradation: 2, 1
- Histone phosphorylation: 2, 5
- Limonene and pinene degradation: 2, 3
- Naphthalene degradation: 2, 2
- CoA catabolism: 2, 3
- Carbon fixation pathways in prokaryotes: 1, 4
- alpha-Linolenic acid metabolism: 1, 1
- Glycine, serine and threonine metabolism: 1, 1
- Phosphonate and phosphinate metabolism: 1, 1
- Transport, extracellular: 1, 0
- C5-branched dibasic acid metabolism: 1, 2
- Inorganic ion metabolism: 1, 1
- Arachidonic acid metabolism: 1, 2
- Alkaloid synthesis: 1, 1
- Chloroalkane and chloroalkene degradation: 1, 1
- D-Arginine and D-ornithine metabolism: 1, 2
- Oxalate metabolism: 1, 2
- Cyanoamino acid metabolism: 1, 5
- Aminophosphonate metabolism: 1, 2
- Lipoate metabolism: 1, 2
- Phosphatidylinositol phosphate metabolism: 1, 1
- Carbon fixation in photosynthetic organisms: 1, 1
- Isoquinoline alkaloid biosynthesis: 1, 1
- Bile acid synthesis: 1, 6